Glyoxylate and dicarboxylate metabolism in Levilactobacillus brevis
Subsystem of Lactobacillus brevis subsp gravesensis ATCC 27305 (princebaban11-AxcGod/Cognibiota_Insilico), a genome-scale metabolic model of Levilactobacillus brevis. It holds 5 reactions and 4 genes.
The model file names no subsystems; reactions are grouped by the subsystem or pathway that their identifiers have in BiGG, VMH, KEGG or MetaCyc, so a group may be only a fragment of its pathway.

reaction | equation | compartment | EC | gene rule | PMID
DDPGA: 2-dehydro-3-deoxy-phosphogluconate aldolase | 4-hydroxy-2-oxoglutarate(2-) <=> Glyoxylate + Pyruvate | cytosol | 4.1.3.16, 4.1.3.42 | 525310.3.peg.898 | -
TRSARry: Tartronate semialdehyde reductase, NADP | Tartronate semialdehyde + H+ + NADPH <=> D-glycerate + NADP+ | cytosol | - | 525310.3.peg.963 | -
GCALDDr: Glycolaldehyde dehydrogenase | Glycolaldehyde + H2O + NAD+ <=> Glycolate + 2 H+ + NADH | cytosol | - | 525310.3.peg.1947 | -
GLYCTO1: Glycolate oxidase | Glycolate + O2 => Glyoxylate + Hydrogen peroxide | cytosol | 1.1.3.15 | 525310.3.peg.1970 | -
TRSAR: Tartronate semialdehyde reductase irreversible | Tartronate semialdehyde + H+ + NADH => D-glycerate + NAD+ | cytosol | - | 525310.3.peg.963 | -